AGORA 1.03 Lactobacillus delbrueckii subsp. bulgaricus ATCC BAA-365: Vitamin B2 metabolism
Organism: Lactobacillus delbrueckii subsp. bulgaricus ATCC BAA-365
4 reactions and 5 genes.

reaction | equation | compartment | EC | gene rule | PMID
GTPDPK: GTP diphosphokinase | ATP + GTP → AMP + Guanosine 3-diphosphate 5-triphosphate + H+ | cytosol | 2.7.6.5 | 321956.5.peg.462 or 321956.5.peg.711 or 321956.5.peg.720 | -
NTD5_a: 5-Nucleotidase (dTMP) | H2O + NMN → phosphate + N-Ribosylnicotinamide | cytosol | 3.1.3.35, 3.1.3.5, 3.1.3.89 | 321956.5.peg.1102 | -
RBFK: Riboflavin Kinase | ATP + Riboflavin → ADP + FMN + H+ | cytosol | 2.7.1.26 | 321956.5.peg.1063 | -
FMNAT: FMN Adenylyltransferase | ATP + FMN + H+ → FAD + Diphosphate | cytosol | 2.7.7.2 | 321956.5.peg.1063 | -

Genes: 321956.5.peg.1063, 321956.5.peg.462, 321956.5.peg.711, 321956.5.peg.720, 321956.5.peg.1102